Vitamin B2 metabolism in Helicobacter pylori Hp M1
Subsystem of AGORA2 Helicobacter pylori Hp M1, a genome-scale metabolic model of Helicobacter pylori Hp M1, version 2.01. It holds 11 reactions and 10 genes.
Reactions are grouped by the subsystem they have in other AGORA2 strains.

1. 3,4-Dihydroxy-2-butanone-4-phosphate synthase, EC 4.1.99.12
   D-ribulose 5-phosphate(2-) → 3,4-dihydroxy-2-butanone 4-phosphate + Formate + H+  (cytoplasm)
   Genes: 992117.3.1087_6.peg
   MetaNetX MNXR26412

2. riboflavin synthase, EC 2.5.1.9
   4-(1-D-Ribitylamino)-5-aminouracil + 3,4-dihydroxy-2-butanone 4-phosphate → 6,7-Dimethyl-8-(1-D-ribityl)lumazine + 2 H2O + phosphate  (cytoplasm)
   Genes: 992117.3.198_8.peg
   MetaNetX MNXR82301

3. riboflavin synthase, EC 2.5.1.9
   2 6,7-Dimethyl-8-(1-D-ribityl)lumazine → 4-(1-D-Ribitylamino)-5-aminouracil + Riboflavin  (cytoplasm)
   Genes: 992117.3.180_10.peg
   MetaNetX MNXR84099

4. Riboflavin Kinase, EC 2.7.1.26
   ATP + Riboflavin → ADP + FMN + H+  (cytoplasm)
   Genes: 992117.3.560_17_19.peg
   KEGG R00549; MetaNetX MNXR103429

5. FMN Adenylyltransferase, EC 2.7.7.2
   ATP + FMN + H+ → FAD + Diphosphate  (cytoplasm)
   Genes: 992117.3.560_17_19.peg
   Rhea 17240; KEGG R00161; MetaNetX MNXR95501

6. diaminohydroxyphosphoribosylaminopryrimidine deaminase (25drapp), EC 3.5.4.26
   2,5-Diamino-6-(ribosylamino)-4-(3H)-pyrimidinone 5-phosphate + H2O + H+ → 5-Amino-6-(5-phosphoribosylamino)uracil + Ammonium  (cytoplasm)
   Genes: 992117.3.74_2_5.peg

7. 5-amino-6-(5-phosphoribosylamino)uracil reductase, EC 1.1.1.193
   5-Amino-6-(5-phosphoribosylamino)uracil + H+ + NADPH → 5-Amino-6-(5-phosphoribitylamino)uracil + NADP+  (cytoplasm)
   Genes: 992117.3.74_2_5.peg
   MetaNetX MNXR745

8. Ferroxidase, EC 1.16.3.1
   4 Fe2+ + 4 H+ + O2 → 4 Fe3+ + 2 H2O  (cytoplasm)
   Genes: HPHPM1_RS04515
   MetaNetX MNXR2250

9. GTP cyclohydrolase II, EC 3.5.4.25
   GTP + 3 H2O → 2,5-Diamino-6-hydroxy-4-(5-phosphoribosylamino)-pyrimidine + Formate + 2 H+ + Diphosphate  (cytoplasm)
   Genes: 992117.3."1084.peg or 992117.3.1087_6".peg
   MetaNetX MNXR2835

10. diaminohydroxyphosphoribosylaminopyrimidine deaminase, EC 3.5.4.26
   2,5-Diamino-6-hydroxy-4-(5-phosphoribosylamino)-pyrimidine + H2O + H+ → 5-Amino-6-(5-phosphoribosylamino)uracil + Ammonium  (cytoplasm)
   Genes: HPHPM1_RS02770 and HPHPM1_RS02770
   MetaNetX MNXR82287

11. GTP diphosphokinase, EC 2.7.6.5
   ATP + GTP → AMP + Guanosine 3-diphosphate 5-triphosphate + H+  (cytoplasm)
   Genes: HPHPM1_RS07385
   MetaNetX MNXR69192